Model Exported from COBRA Toolbox (duartetorreserick/Genome-scale_metabolic_reconstruction): gluconeogenesis I
Organism: an organism or community that the file does not name
3 reactions and 9 genes.
The model file names no subsystems; reactions are grouped by the subsystem or pathway that their identifiers have in BiGG, VMH, KEGG or MetaCyc, so a group may be only a fragment of its pathway.

reaction | equation | compartment | EC | gene rule | PMID
MALIC-NADP-RXN: (S)-Malate:NADP+ oxidoreductase(oxaloacetate-decarboxylating) | NADP+ + (S)-malate → pyruvate + NADPH + CO2 | cytosol | 1.1.1.40 | G_PHVUL.002G309600 or G_PHVUL.007G140600 or G_PHVUL.004G170800 or G_PHVUL.005G166400 or G_PHVUL.009G111500 or G_PHVUL.010G145500 | -
PEPSYNTH-RXN: ATP:pyruvate,water phosphotransferase | H2O + ATP + pyruvate ⇌ 2 H+ + phosphate + AMP + phosphoenolpyruvate | cytosol | 2.7.9.2 | - | -
PEPCARBOXYKIN-RXN: ATP:oxaloacetate carboxy-lyase (transphosphorylating) | ATP + oxaloacetate → ADP + CO2 + phosphoenolpyruvate | cytosol | 4.1.1.49 | G_PHVUL.003G285900 or G_PHVUL.L001678 or G_PHVUL.002G139200 | -

Genes: G_PHVUL.002G309600, G_PHVUL.007G140600, G_PHVUL.004G170800, G_PHVUL.005G166400, G_PHVUL.009G111500, G_PHVUL.010G145500, G_PHVUL.003G285900, G_PHVUL.L001678, G_PHVUL.002G139200